Phenylalanine metabolism in Escherichia coli KTE7
Subsystem of AGORA2 Escherichia coli KTE7, a genome-scale metabolic model of Escherichia coli KTE7, version 2.01. It holds 20 reactions and 28 genes.

1. 3-deoxy-D-arabino-heptulosonate 7-phosphate synthetase (DDPA), EC 4.1.2.15
   D-Erythrose 4-phosphate + H2O + Phosphoenolpyruvate → 2-Dehydro-3-deoxy-D-arabino-heptonate 7-phosphate + phosphate  (cytosol)
   Genes: unknown genes and (WAW_RS12945 or WAW_RS15945 or WAW_RS07870 or WAW_RS18480)

2. 3-dehydroquinate synthase (DHQS), EC 4.2.3.4
   2-Dehydro-3-deoxy-D-arabino-heptonate 7-phosphate → 3-Dehydroquinate + phosphate  (cytosol)
   Genes: WP_000439850.1 or WAW_RS03270

3. 3-dehydroquinate dehydratase, irreversible (DHQTi), EC 4.2.1.10
   3-Dehydroquinate → 3-Dehydroshikimate + H2O  (cytosol)
   Genes: WAW_RS13000

4. shikimate dehydrogenase (SHK3Dr), EC 1.1.1.25
   3-Dehydroshikimate + H+ + NADPH ⇌ NADP+ + Shikimate  (cytosol)
   Genes: WAW_RS03785 or WAW_RS13005 or WP_000038461.1 or WP_000451230.1 or WP_000383457.1

5. shikimate:NAD+ 3-oxidoreductase (SHK3OR)
   NAD+ + Shikimate ⇌ 3-Dehydroshikimate + H+ + NADH  (cytosol)
   Genes: WP_000383457.1

6. shikimate kinase (SHKK), EC 2.7.1.71
   ATP + Shikimate → ADP + H+ + Shikimate 5-phosphate  (cytosol)
   Genes: 1169317.3.4609_1.peg or 1169317.3.989_3.peg

7. 3-phosphoshikimate 1-carboxyvinyltransferase (PSCVT), EC 2.5.1.19
   Phosphoenolpyruvate + Shikimate 5-phosphate ⇌ 5-O-(1-Carboxyvinyl)-3-phosphoshikimate + phosphate  (cytosol)
   Genes: 1169317.3.1534_6.peg

8. chorismate synthase (CHORS), EC 4.2.3.5
   5-O-(1-Carboxyvinyl)-3-phosphoshikimate → chorismate + phosphate  (cytosol)
   Genes: 1169317.3.3341_9.peg

9. chorismate mutase (CHORM), EC 5.4.99.5
   chorismate → Prephenate  (cytosol)
   Genes: 1169317.3.1066_10.peg or 1169317.3.3631_10_13.peg or 1169317.3.3632_10_23.peg

10. L-arogenate aminotransferase (LAGAT)
   L-Arogenate + 2-Oxoglutarate ⇌ L-glutamate + Prephenate  (cytosol)
   Genes: WP_001297164.1 or WAW_RS04715

11. Phenylalanine Transaminase (PHETA1), EC 2.6.1.1, 2.6.1.42, 2.6.1.5, 2.6.1.57, 2.6.1.58, 2.6.1.9
   2-Oxoglutarate + L-phenylalanine ⇌ L-glutamate + keto-phenylpyruvate  (cytosol)
   Genes: 1169317.3.1554_21.peg or 1169317.3.2981_20.peg or 1169317.3.493_21.peg or 1169317.3.62_16.peg

12. Phenylpyruvate:Oxygen Oxidoreductase (Hydroxylating, Decarboxylating) (PPOR), EC 1.13.11.27
   O2 + keto-phenylpyruvate → 2-Hydroxyphenylacetate + CO2  (cytosol)
   Genes: WAW_RS23365 or WAW_RS23365

13. L-arogenate:2-oxoglutarate aminotransferase (LARGNAT), EC 2.6.1.57
   L-Arogenate + Oxaloacetate ⇌ L-aspartate + Prephenate  (cytosol)
   Genes: 1169317.3.1554_21.peg or 1169317.3.2981_20.peg or 1169317.3.493_21.peg or 1169317.3.62_16.peg

14. prephenate dehydratase (PPNDH), EC 4.2.1.51
   H+ + Prephenate → CO2 + H2O + keto-phenylpyruvate  (cytosol)
   Genes: 1169317.3.3631_10_13.peg

15. L-quinate:NADP+ 3-oxidoreductase (QUI3OR)
   NADP+ + Quinate ⇌ 3-Dehydroquinate + H+ + NADPH  (cytosol)
   Genes: WP_000383457.1

16. Quinate:NAD+ 5-oxidoreductase (QUI5OR)
   NAD+ + Quinate ⇌ 3-Dehydroquinate + H+ + NADH  (cytosol)
   Genes: WP_000383457.1

17. Phenylacetate Coenzyme A Ligase (PACCOAL), EC 6.2.1.30
   ATP + CoA + phenylacetate → AMP + phenylacetyl-CoA(4-) + Diphosphate  (cytosol)

18. predicted multicomponent oxygenase/reductase subunit for phenylacetic acid degradation (PHACOAO), EC 1.14.13.149
   H2O + O2 + phenylacetyl-CoA(4-) → cis-dihydrodiol derivative of phenylacetyl-CoA  (cytosol)

19. Beta-ketoadipyl-CoA thiolase (KACOAT2), EC 2.3.1.16
   CoA + cis-dihydrodiol derivative of phenylacetyl-CoA + H2O → Acetyl-CoA + 3-hydroxyadipyl-CoA  (cytosol)

20. L-Phenylalanine Carboxy-Lyase (PHYCBOXL), EC 4.1.1.28, 4.1.1.53
   H+ + L-phenylalanine → CO2 + 2-phenylethanamine  (cytosol)
   Genes: WAW_RS00350 or WP_001005584.1